Cardiolipin Biosynthesis CL(i-12:0/a-17:0/i-12:0/i-12:0)[rac] (SMP0367231)

Organism: Homo sapiens
Category: Metabolite Pathway / Metabolic

Description
Cardiolipin (CL) is an important component of the inner mitochondrial membrane where it constitutes about 20% of the total lipid composition. It is essential for the optimal function of numerous enzymes that are involved in mitochondrial energy metabolism (Wikipedia). Cardiolipin biosynthesis occurs mainly in the mitochondria, but there also exists an alternative synthesis route for CDP-diacylglycerol that takes place in the endoplasmic reticulum. This second route may supplement this pathway. All membrane-localized enzymes are coloured dark green in the image. First, dihydroxyacetone phosphate (or glycerone phosphate) from glycolysis is used by the cytosolic enzyme glycerol-3-phosphate dehydrogenase [NAD(+)] to synthesize sn-glycerol 3-phosphate. Second, the mitochondrial outer membrane enzyme glycerol-3-phosphate acyltransferase esterifies an acyl-group to the sn-1 position of sn-glycerol 3-phosphate to form 1-acyl-sn-glycerol 3-phosphate (lysophosphatidic acid or LPA). Third, the enzyme 1-acyl-sn-glycerol-3-phosphate acyltransferase converts LPA into phosphatidic acid (PA or 1,2-diacyl-sn-glycerol 3-phosphate) by esterifying an acyl-group to the sn-2 position of the glycerol backbone. PA is then transferred to the inner mitochondrial membrane to continue cardiolipin synthesis. Fourth, magnesium-dependent phosphatidate cytidylyltransferase catalyzes the conversion of PA into CDP-diacylglycerol. Fifth, CDP-diacylglycerol--glycerol-3-phosphate 3-phosphatidyltransferase synthesizes phosphatidylglycerophosphate (PGP). Sixth, phosphatidylglycerophosphatase and protein-tyrosine phosphatase dephosphorylates PGP to form phosphatidylglycerol (PG). Last, cardiolipin synthase catalyzes the synthesis of cardiolipin by transferring a phosphatidyl group from a second CDP-diacylglycerol to PG. It requires a divalent metal cation cofactor.

Proteins
Glycerol-3-phosphate dehydrogenase [NAD(+)], cytoplasmic (GPD1, P21695); 1-Acyl-sn-glycerol-3-phosphate acyltransferase epsilon (AGPAT5, Q9NUQ2); Phosphatidate cytidylyltransferase 2 (CDS2, O95674); CDP-diacylglycerol--glycerol-3-phosphate 3-phosphatidyltransferase, mitochondrial (PGS1, Q32NB8); Phosphatidylglycerophosphatase and protein-tyrosine phosphatase 1 (PTPMT1, Q8WUK0); Cardiolipin synthase (CRLS1, Q9UJA2); Glycerol-3-phosphate acyltransferase

Genes in the diagram
GPAM

Metabolites
Anteisoheptadecanoyl-CoA; CDP-DG(i-12:0/a-17:0); CDP-DG(i-12:0/i-12:0); Coenzyme A; Cytidine monophosphate; Cytidine triphosphate; Dihydroxyacetone phosphate; Glycerol 3-phosphate; Hydrogen Ion; Isododecanoyl-CoA; LysoPA(i-12:0/0:0); NAD; NADH; PA(i-12:0/a-17:0); PG(16:0/16:0); PGP(i-12:0/a-17:0); Phosphate; Pyrophosphate; Water

Reactions among these elements
1. Dihydroxyacetone phosphate + NADH => Glycerol 3-phosphate + NAD; catalysed by Glycerol-3-phosphate dehydrogenase [NAD(+)], cytoplasmic (GPD1)
2. Isododecanoyl-CoA + Glycerol 3-phosphate => Coenzyme A + LysoPA(i-12:0/0:0); catalysed by Glycerol-3-phosphate acyltransferase (GPAM)
3. LysoPA(i-12:0/0:0) + Anteisoheptadecanoyl-CoA => PA(i-12:0/a-17:0) + Coenzyme A; catalysed by 1-Acyl-sn-glycerol-3-phosphate acyltransferase epsilon (AGPAT5)
4. Cytidine triphosphate + PA(i-12:0/a-17:0) => Pyrophosphate + CDP-DG(i-12:0/a-17:0); catalysed by Phosphatidate cytidylyltransferase 2 (CDS2)
5. CDP-DG(i-12:0/a-17:0) + Glycerol 3-phosphate => PGP(i-12:0/a-17:0) + Cytidine monophosphate; catalysed by CDP-diacylglycerol--glycerol-3-phosphate 3-phosphatidyltransferase, mitochondrial (PGS1)

References
PMID 16678169, PMID 21173190, PMID 22409430, PMID 18238778, PMID 16460752, PMID 24549054, PMID 7772607, PMID 14702039, PMID 17974005